Generic genome-scale metabolic model of Homo sapiens (QuantitativeBiology/ai-hackathon-humangem): Bile acid recycling
Organism: Homo sapiens
33 reactions and 16 genes.

reaction | equation | compartment | EC | gene rule | PMID
steroid sulfatase (sulfoglycolithocholate) | H2O + sulfoglycolithocholate => glycolithocholate + H+ + sulfate | cytosol | 3.1.6.2 | STS | 1606923, 10049998
Cholate:CoA ligase (AMP-forming) | ATP + cholate + CoA => AMP + choloyl-CoA + PPi | endoplasmic reticulum | 6.2.1.7 | SLC27A5 or SLC27A2 | 10749848, 10884298, 438652
solute carrier organic anion transporter (cholate) | cholate [extracellular] + GSH [cytosol] + HCO3- [cytosol] <=> cholate [cytosol] + GSH [extracellular] + HCO3- [extracellular] | several | - | SLCO1A2 or SLCO1B3 | 11076394, 11076396, 14579113
solute carrier organic anion transporter (cholate) | cholate [extracellular] + glutathionyl-leukotriene C4 [cytosol] + HCO3- [cytosol] <=> cholate [cytosol] + glutathionyl-leukotriene C4 [extracellular] + HCO3- [extracellular] | several | - | SLCO1A2 or SLCO1B3 | 11076394, 11076396, 14579113
solute carrier organic anion transporter (cholate) | cholate [extracellular] + HCO3- [cytosol] + S-glutathionyl-2-4-dinitrobenzene [cytosol] <=> cholate [cytosol] + HCO3- [extracellular] + S-glutathionyl-2-4-dinitrobenzene [extracellular] | several | - | SLCO1A2 or SLCO1B3 | 11076394, 11076396, 14579113
solute carrier organic anion transporter (cholate) | cholate [extracellular] + HCO3- [cytosol] + S-glutathionyl-ethacrynic acid [cytosol] <=> cholate [cytosol] + HCO3- [extracellular] + S-glutathionyl-ethacrynic acid [extracellular] | several | - | SLCO1A2 or SLCO1B3 | 11076394, 11076396, 14579113
solute carrier organic anion transporter (glycocholate) | glycocholate [extracellular] + GSH [cytosol] + HCO3- [cytosol] <=> glycocholate [cytosol] + GSH [extracellular] + HCO3- [extracellular] | several | - | SLCO1A2 or SLCO1B3 | 11076394, 11076396, 14579113
glycocholate phosphorylation | ATP [cytosol] + glycocholate [cytosol] + H2O [cytosol] => ADP [cytosol] + glycocholate [extracellular] + H+ [cytosol] + Pi [cytosol] | several | - | ABCB11 or ABCC3 or ABCC4 or SLC51A or SLC51B or ABCC11 | 12663868, 17404808, 11076396
solute carrier (glycocholate) | glycocholate [extracellular] + Na+ [extracellular] => glycocholate [cytosol] + Na+ [cytosol] | several | - | SLC10A1 or SLC10A2 | 15297262
solute carrier organic anion transporter (glutathionyl-leukotriene C4) | glutathionyl-leukotriene C4 [cytosol] + glycocholate [extracellular] + HCO3- [cytosol] <=> glutathionyl-leukotriene C4 [extracellular] + glycocholate [cytosol] + HCO3- [extracellular] | several | - | SLCO1A2 or SLCO1B3 | 11076394, 11076396, 14579113
solute carrier organic anion transporter (chenodiol) | chenodiol [extracellular] + glutathionyl-leukotriene C4 [cytosol] + HCO3- [cytosol] <=> chenodiol [cytosol] + glutathionyl-leukotriene C4 [extracellular] + HCO3- [extracellular] | several | - | SLCO1A2 or SLCO1B3 | 11076394, 11076396, 14579113
ATP binding cassette subfamily C (chenodiol) | ATP [cytosol] + chenodiol [cytosol] + H2O [cytosol] => ADP [cytosol] + chenodiol [extracellular] + H+ [cytosol] + Pi [cytosol] | several | - | ABCC2 or ABCC1 | 14716480, 15209530, 15297262
solute carrier (chenodiol) | chenodiol [extracellular] + 2 Na+ [extracellular] => chenodiol [cytosol] + 2 Na+ [cytosol] | several | - | SLC10A1 or SLC10A2 | 11076396, 11819755, 17404808, 6384004
solute carrier organic anion transporter (chenodiol) | chenodiol [extracellular] + HCO3- [cytosol] + S-glutathionyl-2-4-dinitrobenzene [cytosol] <=> chenodiol [cytosol] + HCO3- [extracellular] + S-glutathionyl-2-4-dinitrobenzene [extracellular] | several | - | SLCO1A2 or SLCO1B3 | 11076394, 11076396, 14579113
solute carrier organic anion transporter (chenodiol) | chenodiol [extracellular] + HCO3- [cytosol] + S-glutathionyl-ethacrynic acid [cytosol] <=> chenodiol [cytosol] + HCO3- [extracellular] + S-glutathionyl-ethacrynic acid [extracellular] | several | - | SLCO1A2 or SLCO1B3 | 11076394, 11076396, 14579113
solute carrier organic anion transporter (GSH) | GSH [cytosol] + HCO3- [cytosol] + taurocholate [extracellular] <=> GSH [extracellular] + HCO3- [extracellular] + taurocholate [cytosol] | several | - | SLCO1A2 or SLCO1B3 | 11076394, 11076396, 14579113
solute carrier organic anion transporter (GSH) | GSH [cytosol] + HCO3- [cytosol] + taurochenodeoxycholate [extracellular] <=> GSH [extracellular] + HCO3- [extracellular] + taurochenodeoxycholate [cytosol] | several | - | SLC7A9 or SLCO1A2 or SLCO1B3 | 11076394, 11076396, 14579113
solute carrier organic anion transporter (glycocholate) | glycocholate [extracellular] + HCO3- [cytosol] + S-glutathionyl-2-4-dinitrobenzene [cytosol] <=> glycocholate [cytosol] + HCO3- [extracellular] + S-glutathionyl-2-4-dinitrobenzene [extracellular] | several | - | SLCO1A2 or SLCO1B3 | 11076394, 11076396, 14579113
solute carrier organic anion transporter (glycocholate) | glycocholate [extracellular] + HCO3- [cytosol] + S-glutathionyl-ethacrynic acid [cytosol] <=> glycocholate [cytosol] + HCO3- [extracellular] + S-glutathionyl-ethacrynic acid [extracellular] | several | - | SLCO1A2 or SLCO1B3 | 11076394, 11076396, 14579113
solute carrier organic anion transporter (glutathionyl-leukotriene C4) | glutathionyl-leukotriene C4 [cytosol] + HCO3- [cytosol] + taurocholate [extracellular] <=> glutathionyl-leukotriene C4 [extracellular] + HCO3- [extracellular] + taurocholate [cytosol] | several | - | SLCO1A2 or SLCO1B3 | 11076394, 11076396, 14579113
solute carrier organic anion transporter (glutathionyl-leukotriene C4) | glutathionyl-leukotriene C4 [cytosol] + HCO3- [cytosol] + taurochenodeoxycholate [extracellular] <=> glutathionyl-leukotriene C4 [extracellular] + HCO3- [extracellular] + taurochenodeoxycholate [cytosol] | several | - | SLC7A9 or SLCO1A2 or SLCO1B3 | 11076394, 11076396, 14579113
solute carrier organic anion transporter (S-glutathionyl-2-4-dinitrobenzene) | HCO3- [cytosol] + S-glutathionyl-2-4-dinitrobenzene [cytosol] + taurocholate [extracellular] <=> HCO3- [extracellular] + S-glutathionyl-2-4-dinitrobenzene [extracellular] + taurocholate [cytosol] | several | - | SLCO1A2 or SLCO1B3 | 11076394, 11076396, 14579113
solute carrier organic anion transporter (S-glutathionyl-ethacrynic acid) | HCO3- [cytosol] + S-glutathionyl-ethacrynic acid [cytosol] + taurocholate [extracellular] <=> HCO3- [extracellular] + S-glutathionyl-ethacrynic acid [extracellular] + taurocholate [cytosol] | several | - | SLCO1A2 or SLCO1B3 | 11076394, 11076396, 14579113
solute carrier organic anion transporter (S-glutathionyl-2-4-dinitrobenzene) | HCO3- [cytosol] + S-glutathionyl-2-4-dinitrobenzene [cytosol] + taurochenodeoxycholate [extracellular] <=> HCO3- [extracellular] + S-glutathionyl-2-4-dinitrobenzene [extracellular] + taurochenodeoxycholate [cytosol] | several | - | SLC7A9 or SLCO1A2 or SLCO1B3 | 11076394, 11076396, 14579113
solute carrier organic anion transporter (S-glutathionyl-ethacrynic acid) | HCO3- [cytosol] + S-glutathionyl-ethacrynic acid [cytosol] + taurochenodeoxycholate [extracellular] <=> HCO3- [extracellular] + S-glutathionyl-ethacrynic acid [extracellular] + taurochenodeoxycholate [cytosol] | several | - | SLCO1A2 or SLCO1B3 | 11076394, 11076396, 14579113
taurochenodeoxycholate phosphorylation | ATP [cytosol] + H2O [cytosol] + taurochenodeoxycholate [cytosol] => ADP [cytosol] + H+ [cytosol] + Pi [cytosol] + taurochenodeoxycholate [extracellular] | several | - | ABCB11 or ABCC1 or ABCC3 or ABCC4 or SLC51A or SLC51B | 12663868, 17404808, 11076396
solute carrier (taurochenodeoxycholate) | 2 Na+ [extracellular] + taurochenodeoxycholate [extracellular] => 2 Na+ [cytosol] + taurochenodeoxycholate [cytosol] | several | - | SLC10A1 or SLC10A2 | 11076396, 11819755, 17404808, 6384004
taurocholate phosphorylation | ATP [cytosol] + H2O [cytosol] + taurocholate [cytosol] => ADP [cytosol] + H+ [cytosol] + Pi [cytosol] + taurocholate [extracellular] | several | - | ABCB11 or ABCC3 or ABCC4 or SLC51A or SLC51B or ABCC11 | 12663868, 17404808, 11076396
solute carrier (taurocholate) | 2 Na+ [extracellular] + taurocholate [extracellular] => 2 Na+ [cytosol] + taurocholate [cytosol] | several | - | SLC10A1 or SLC10A2 | 11076396, 11819755, 17404808, 6384004
solute carrier (glycocholate) | glycocholate [extracellular] + 2 Na+ [extracellular] => glycocholate [cytosol] + 2 Na+ [cytosol] | several | - | SLC10A1 or SLC10A2 | 11076396, 11819755, 17404808, 6384004
ATP binding cassette subfamily C (bilirubin-bisglucuronoside) | ATP [cytosol] + bilirubin-bisglucuronoside [cytosol] + H2O [cytosol] => ADP [cytosol] + bilirubin-bisglucuronoside [extracellular] + H+ [cytosol] + Pi [cytosol] | several | - | ABCC2 or ABCC1 or ABCC3 | 16983557, 16847695
solute carrier (glycochenodeoxycholate) | glycochenodeoxycholate [extracellular] + 2 Na+ [extracellular] => glycochenodeoxycholate [cytosol] + 2 Na+ [cytosol] | several | - | SLC10A1 or SLC10A2 | 11076396, 11819755, 17404808, 6384004
glycochenodeoxycholate phosphorylation | ATP [cytosol] + glycochenodeoxycholate [cytosol] + H2O [cytosol] => ADP [cytosol] + glycochenodeoxycholate [extracellular] + H+ [cytosol] + Pi [cytosol] | several | - | ABCB11 or ABCC3 or ABCC4 or SLC51A or SLC51B | 12663868, 17404808, 11076396

Genes: STS, SLC27A5, SLC27A2, ABCC2, ABCC1, SLC10A1, SLC10A2, ABCB11, ABCC3, ABCC4, SLC51A, SLC51B, ABCC11, SLCO1A2, SLCO1B3, SLC7A9